SRR9206431.asm1 (Gibbons-Lab/2021_microbiome_course_data): Energy Production and Conversion
Organism: an organism or community that the file does not name
8 reactions and 7 genes.
The model file names no subsystems; reactions are grouped by the subsystem or pathway that their identifiers have in BiGG, VMH, KEGG or MetaCyc, so a group may be only a fragment of its pathway.

1. Acetolactate synthase, EC 2.2.1.6
   H+ + Pyruvate + Thiamine diphosphate => CO2 + Hydroxy ethyl Thiamin diphosphate  (cytosol)
   Genes: k141_66_87

2. FADH2 dehydrogenase (menaquinone 7 as acceptor)
   FADH2 + Menaquinone 7 => FAD + Menaquinol 7  (cytosol)
   Genes: k141_7_19

3. Isocitrate:NADP+ oxidoreductase (decarboxylating)
   Isocitrate + NADP+ <=> H+ + NADPH + Oxalosuccinate  (cytosol)
   Genes: k141_37_35

4. Oxalosuccinate carboxy-lyase (2-oxoglutarate-forming)
   H+ + Oxalosuccinate => 2-Oxoglutarate + CO2  (cytosol)
   Genes: k141_37_35

5. Phosphofructokinase (s7p)
   ATP + Sedoheptulose 7-phosphate => ADP + Sedoheptulose 1,7-bisphosphate + H+  (cytosol)
   Genes: k141_37_27

6. Pyruvate:menaquinone oxidoreductase
   H2O + Menaquinone 7 + Pyruvate => Acetate + CO2 + Menaquinol 7  (cytosol)
   Genes: k141_40_6

7. Acetyl-CoA synthetase
   Acetate + ATP + CoA => Acetyl-CoA + AMP + Diphosphate  (cytosol)
   Genes: k141_66_141

8. Succinate dehydrogenase dehydrogenase (menaquinone 8 as acceptor)
   FAD + 2 H+ + Menaquinone 7 + Succinate => FADH2 + Fumarate + Menaquinol 7  (cytosol)
   Genes: k141_113_68